C3R17 (sirno/niche_expansion_data): Sterol Biosynthesis
Organism: an organism or community that the file does not name
3 reactions and 1 gene.
The model file names no subsystems; reactions are grouped by the subsystem or pathway that their identifiers have in BiGG, VMH, KEGG or MetaCyc, so a group may be only a fragment of its pathway.

1. Mevalonate kinase  gtp, EC 2.7.1.36
   GTP + R Mevalonate -> GDP + H+ + R 5 Phosphomevalonate  (cytosol)

2. Phosphomevalonate kinase, EC 2.7.4.2
   ATP + R 5 Phosphomevalonate -> ADP + R 5 Diphosphomevalonate  (cytosol)

3. Diphosphomevalonate decarboxylase, EC 4.1.1.33
   ATP + R 5 Diphosphomevalonate -> ADP + CO2 + Isopentenyl diphosphate + Phosphate  (cytosol)
   Genes: SEED_fig_6666666_289152_peg_1671